Reactions with no subsystem in an organism or community that the file does not name (part 4 of 11)
Subsystem of pairedModel_AS40_Kbase.sbml_6B07_Kbase (ashi198/FBA_analysis), a genome-scale metabolic model of an organism or community that the file does not name. It holds 1848 reactions.

- Acetyl CoA + Hexanoyl CoA <=> CoA + 3 Oxooctanoyl CoA in the cytosol_0. Hexanoyl CoA acetyl CoA C acyltransferase, no gene assigned. PROTEIN_ASSOCIATION:AS40.fsa_assembly.RAST.CDS.2217
- 2 Isopropylmalate <=> H2O + 2 Isopropylmaleate in the cytosol_0. 2 Isopropylmalate hydro lyase, no gene assigned. PROTEIN_ASSOCIATION:(AS40.fsa_assembly.RAST.CDS.3065 or (AS40.fsa_assembly.RAST.CDS.3064 and AS40.fsa_assembly.RAST.CDS.3065) or AS40.fsa_assembly.RAST.CDS.3064)
- 3 Isopropylmalate <=> H2O + 2 Isopropylmaleate in the cytosol_0. 3 Isopropylmalate hydro lyase, no gene assigned. PROTEIN_ASSOCIATION:(AS40.fsa_assembly.RAST.CDS.3065 or (AS40.fsa_assembly.RAST.CDS.3065 and AS40.fsa_assembly.RAST.CDS.3064) or AS40.fsa_assembly.RAST.CDS.3064)
- ATP + Glycerate => H plus + ADP + 3 Phosphoglycerate in the cytosol_0. ATP R glycerate 3 phosphotransferase, no gene assigned. PROTEIN_ASSOCIATION:AS40.fsa_assembly.RAST.CDS.1509
- ATP + 3 Phosphoglycerate <=> ADP + 1 3 Bisphospho D glycerate in the cytosol_0. ATP 3 phospho D glycerate 1 phosphotransferase, no gene assigned. PROTEIN_ASSOCIATION:AS40.fsa_assembly.RAST.CDS.1238
- 2 Phospho D glycerate <=> 3 Phosphoglycerate in the cytosol_0. 2 Phospho D glycerate 2 3 phosphomutase, no gene assigned. PROTEIN_ASSOCIATION:AS40.fsa_assembly.RAST.CDS.2324
- Glyceraldehyde3 phosphate + Sedoheptulose7 phosphate <=> D fructose 6 phosphate + D Erythrose4 phosphate in the cytosol_0. sedoheptulose 7 phosphate D glyceraldehyde 3 phosphate glyceronetransferase, no gene assigned. PROTEIN_ASSOCIATION:(AS40.fsa_assembly.RAST.CDS.884 or AS40.fsa_assembly.RAST.CDS.3686)
- ATP + D fructose 6 phosphate => H plus + ADP + D fructose 1 6 bisphosphate in the cytosol_0. ATP D fructose 6 phosphate 1 phosphotransferase, no gene assigned. PROTEIN_ASSOCIATION:AS40.fsa_assembly.RAST.CDS.2904
- H2O + D fructose 1 6 bisphosphate => Phosphate + D fructose 6 phosphate in the cytosol_0. D Fructose 1 6 bisphosphate 1 phosphohydrolase, no gene assigned. PROTEIN_ASSOCIATION:AS40.fsa_assembly.RAST.CDS.1014
- beta D Glucose 6 phosphate <=> D fructose 6 phosphate in the cytosol_0. beta D Glucose 6 phosphate ketol isomerase, no gene assigned. PROTEIN_ASSOCIATION:(AS40.fsa_assembly.RAST.CDS.1413 or AS40.fsa_assembly.RAST.CDS.1429)
- D fructose 6 phosphate + Glyceraldehyde3 phosphate <=> D Xylulose5 phosphate + D Erythrose4 phosphate in the cytosol_0. D Fructose 6 phosphate D glyceraldehyde 3 phosphate glycolaldehyde transferase, no gene assigned. PROTEIN_ASSOCIATION:AS40.fsa_assembly.RAST.CDS.885
- D Ribulose5 phosphate <=> D Xylulose5 phosphate in the cytosol_0. D Ribulose 5 phosphate 3 epimerase, no gene assigned. PROTEIN_ASSOCIATION:AS40.fsa_assembly.RAST.CDS.1793
- Glyceraldehyde3 phosphate + Sedoheptulose7 phosphate <=> D Xylulose5 phosphate + ribose 5 phosphate in the cytosol_0. Sedoheptulose 7 phosphate D glyceraldehyde 3 phosphate glycolaldehyde transferase, no gene assigned. PROTEIN_ASSOCIATION:AS40.fsa_assembly.RAST.CDS.885
- ribose 5 phosphate <=> D Ribulose5 phosphate in the cytosol_0. D ribose 5 phosphate aldose ketose isomerase, no gene assigned. PROTEIN_ASSOCIATION:AS40.fsa_assembly.RAST.CDS.1210
- D Ribulose5 phosphate => H plus + Formate + 3 4 dihydroxy 2 butanone4 phosphate in the cytosol_0. D ribulose 5 phosphate formate lyase L 3 4 dihydroxybutan 2 one 4 phosphate forming, no gene assigned. PROTEIN_ASSOCIATION:AS40.fsa_assembly.RAST.CDS.3281
- D Arabinose5 phosphate <=> D Ribulose5 phosphate in the cytosol_0. D arabinose 5 phosphate aldose ketose isomerase, no gene assigned. PROTEIN_ASSOCIATION:AS40.fsa_assembly.RAST.CDS.267
- D glucose 6 phosphate <=> D fructose 6 phosphate in the cytosol_0. D glucose 6 phosphate aldose ketose isomerase, no gene assigned. PROTEIN_ASSOCIATION:(AS40.fsa_assembly.RAST.CDS.1429 or AS40.fsa_assembly.RAST.CDS.1413)
- D mannose 6 phosphate <=> D fructose 6 phosphate in the cytosol_0. D mannose 6 phosphate aldose ketose isomerase, no gene assigned. PROTEIN_ASSOCIATION:AS40.fsa_assembly.RAST.CDS.422
- deoxyribose 5 phosphate <=> Glyceraldehyde3 phosphate + Acetaldehyde in the cytosol_0. 2 deoxy D ribose 5 phosphate acetaldehyde lyase D glyceraldehyde 3 phosphate forming, no gene assigned. PROTEIN_ASSOCIATION:AS40.fsa_assembly.RAST.CDS.3382
- NAD + H2O + Acetaldehyde => 2 H plus + NADH + Acetate in the cytosol_0. Acetaldehyde NAD plus oxidoreductase, no gene assigned. PROTEIN_ASSOCIATION:(AS40.fsa_assembly.RAST.CDS.2973 or AS40.fsa_assembly.RAST.CDS.1989)
- NADP + H2O + Acetaldehyde => 2 H plus + NADPH + Acetate in the cytosol_0. Acetaldehyde NADP plus oxidoreductase, no gene assigned. PROTEIN_ASSOCIATION:AS40.fsa_assembly.RAST.CDS.1059
- L Serine + indol => H2O + L Tryptophan in the cytosol_0. L serine hydro lyase adding indole L tryptophan forming, no gene assigned. PROTEIN_ASSOCIATION:(AS40.fsa_assembly.RAST.CDS.664 and AS40.fsa_assembly.RAST.CDS.666)
- O2 + L Tryptophan => N Formylkynurenine in the cytosol_0. L tryptophan oxygen 2 3 oxidoreductase decyclizing, no gene assigned. PROTEIN_ASSOCIATION:AS40.fsa_assembly.RAST.CDS.1411
- L Serine + Indoleglycerol phosphate => H2O + Glyceraldehyde3 phosphate + L Tryptophan in the cytosol_0. L serine hydro lyase adding 1 C indol 3 ylglycerol 3 phosphate L tryptophan and glyceraldehyde 3 phosphate forming, no gene assigned. PROTEIN_ASSOCIATION:(AS40.fsa_assembly.RAST.CDS.666 and AS40.fsa_assembly.RAST.CDS.664)
- ATP + meso 2 6 Diaminopimelate + UDP N acetylmuramoyl L alanyl D glutamate => H plus + ADP + Phosphate + UDP N acetylmuramoyl L alanyl D gamma glutamyl meso 2 6 diaminopimelate in the cytosol_0. UDP N acetylmuramoyl L alanyl D glutamate L meso 2 6 diaminoheptanedioate gamma ligase ADP forming, no gene assigned. PROTEIN_ASSOCIATION:AS40.fsa_assembly.RAST.CDS.1780
- ATP + UDP N acetylmuramoyl L alanyl D gamma glutamyl meso 2 6 diaminopimelate + Ala => H plus + ADP + Phosphate + UDP N acetylmuramoyl L alanyl D glutamyl 6 carboxy L lysyl D alanyl D alanine in the cytosol_0. UDP N acetylmuramoyl L alanyl D glutamyl meso 2 6 diaminoheptanedioate D alanyl D alanine ligaseADP forming, no gene assigned. PROTEIN_ASSOCIATION:AS40.fsa_assembly.RAST.CDS.1964
- ATP + H2O + L Glutamine + N Formyl GAR => H plus + ADP + Phosphate + L Glutamate + 5 Phosphoribosylformylglycinamidine in the cytosol_0. 5 Phosphoribosylformylglycinamide L glutamine amido ligase ADP forming, no gene assigned. PROTEIN_ASSOCIATION:(AS40.fsa_assembly.RAST.CDS.2223 and AS40.fsa_assembly.RAST.CDS.2223)
- ATP + 5 Phosphoribosylformylglycinamidine => H plus + ADP + Phosphate + AIR in the cytosol_0. 2 Formamido N1 5 phosphoribosylacetamidine cyclo ligase ADP forming, no gene assigned. PROTEIN_ASSOCIATION:AS40.fsa_assembly.RAST.CDS.151
- ATP + H2CO3 + AIR => H plus + ADP + Phosphate + 5 phosphoribosyl 5 carboxyaminoimidazole in the cytosol_0. 5 amino 1 5 phospho D ribosylimidazole carbon dioxide ligase ADP forming, no gene assigned. PROTEIN_ASSOCIATION:AS40.fsa_assembly.RAST.CDS.1712
- 5 phosphoribosyl 5 carboxyaminoimidazole <=> 5 Phosphoribosyl 4 carboxy 5 aminoimidazole in the cytosol_0. 5 carboxyamino 1 5 phospho D ribosylimidazole carboxymutase, no gene assigned. PROTEIN_ASSOCIATION:AS40.fsa_assembly.RAST.CDS.1711
- ATP + L Aspartate + 5 Phosphoribosyl 4 carboxy 5 aminoimidazole => H plus + ADP + Phosphate + SAICAR in the cytosol_0. 1 5 Phosphoribosyl 5 amino 4 carboxyimidazole L aspartate ligase ADP forming, no gene assigned. PROTEIN_ASSOCIATION:AS40.fsa_assembly.RAST.CDS.1979
- H2O + two disacharide linked murein units pentapeptide crosslinked tetrapeptide A2pm D ala middle of chain <=> two disacharide linked murein units tetrapeptide corsslinked tetrapeptide A2pm D ala middle of chain + D Alanine in the cytosol_0. murein D D carboxypeptidase murein5px4p periplasm, no gene assigned. PROTEIN_ASSOCIATION:AS40.fsa_assembly.RAST.CDS.3180
- H2O + two disacharide linked murein units tetrapeptide corsslinked tetrapeptide A2pm D ala middle of chain <=> two linked disacharide tetrapeptide murein units uncrosslinked middle of chain in the cytosol_0. murein D D endopeptidase murein4px4p periplasm, no gene assigned. PROTEIN_ASSOCIATION:AS40.fsa_assembly.RAST.CDS.3180
- H2O + Ala His <=> L Alanine + L Histidine in the cytosol_0. RXN0 6978c, no gene assigned. PROTEIN_ASSOCIATION:AS40.fsa_assembly.RAST.CDS.2322
- H2O + L Aspartate + O2 => Oxaloacetate + NH3 + H2O2 in the cytosol_0. L Aspartic acid oxygen oxidoreductase deaminating, no gene assigned. PROTEIN_ASSOCIATION:AS40.fsa_assembly.RAST.CDS.1004
- Acetyl CoA + Oxaloacetate + H2O => H plus + CoA + Citrate in the cytosol_0. acetyl CoA oxaloacetate C acetyltransferase thioester hydrolysing, no gene assigned. PROTEIN_ASSOCIATION:AS40.fsa_assembly.RAST.CDS.1903
- Citrate <=> H2O + cis Aconitate in the cytosol_0. citrate hydro lyase cis aconitate forming, no gene assigned. PROTEIN_ASSOCIATION:(AS40.fsa_assembly.RAST.CDS.67 or AS40.fsa_assembly.RAST.CDS.66)
- Isocitrate <=> H2O + cis Aconitate in the cytosol_0. isocitrate hydro lyase cis aconitate forming, no gene assigned. PROTEIN_ASSOCIATION:(AS40.fsa_assembly.RAST.CDS.67 or AS40.fsa_assembly.RAST.CDS.66)
- ATP + L Aspartate <=> ADP + 4 Phospho L aspartate in the cytosol_0. ATP L aspartate 4 phosphotransferase, no gene assigned. PROTEIN_ASSOCIATION:(AS40.fsa_assembly.RAST.CDS.3200 or AS40.fsa_assembly.RAST.CDS.1016 or AS40.fsa_assembly.RAST.CDS.263 or AS40.fsa_assembly.RAST.CDS.1444)
- L Aspartate <=> D Aspartate in the cytosol_0. aspartate racemase, no gene assigned. PROTEIN_ASSOCIATION:(AS40.fsa_assembly.RAST.CDS.2654 or AS40.fsa_assembly.RAST.CDS.1653)
- L Aspartate + Carbamoylphosphate => H plus + Phosphate + N Carbamoyl L aspartate in the cytosol_0. carbamoyl phosphate L aspartate carbamoyltransferase, no gene assigned. PROTEIN_ASSOCIATION:AS40.fsa_assembly.RAST.CDS.3737
- L Aspartate + O2 => H plus + H2O2 + Iminoaspartate in the cytosol_0. L aspartate oxygen oxidoreductase, no gene assigned. PROTEIN_ASSOCIATION:AS40.fsa_assembly.RAST.CDS.1004
- Isopentenyldiphosphate <=> DMAPP in the cytosol_0. Isopentenyl diphosphate delta3 delta2 isomerase, no gene assigned. PROTEIN_ASSOCIATION:AS40.fsa_assembly.RAST.CDS.527
- Isopentenyldiphosphate + DMAPP => PPi + H plus + Geranyldiphosphate in the cytosol_0. GPPSYN RXN, no gene assigned. PROTEIN_ASSOCIATION:Unknown
- Isopentenyldiphosphate + Geranyldiphosphate => PPi + H plus + Farnesyldiphosphate in the cytosol_0. Geranyl diphosphate isopentenyl diphosphate geranyltrans transferase, no gene assigned. PROTEIN_ASSOCIATION:Unknown
- Isopentenyldiphosphate + Farnesyldiphosphate => PPi + H plus + trans trans cis Geranylgeranyl diphosphate in the cytosol_0. Farnesyl diphosphate Isopentenyl diphosphate farnesyl cistransferase, no gene assigned. PROTEIN_ASSOCIATION:AS40.fsa_assembly.RAST.CDS.1842
- 7 Isopentenyldiphosphate + trans trans cis Geranylgeranyl diphosphate => 7 PPi + 7 H plus + Bactoprenyl diphosphate in the cytosol_0. 2E 6E farnesyl diphosphate isopentenyl diphosphate cistransferase adding 8 isopentenyl units, no gene assigned. PROTEIN_ASSOCIATION:Unknown
- 4 Isopentenyldiphosphate + Farnesyldiphosphate => 4 PPi + 4 H plus + all trans Heptaprenyl diphosphate in the cytosol_0. 2E 6E farnesyl diphosphate isopentenyl diphosphate farnesyltranstransferase adding 4 isopentenyl units, no gene assigned. PROTEIN_ASSOCIATION:Unknown
- Isopentenyldiphosphate + all trans Heptaprenyl diphosphate => PPi + H plus + Farnesylfarnesylgeraniol in the cytosol_0. R05611, no gene assigned. PROTEIN_ASSOCIATION:Unknown
- 1 4 Dihydroxy 2 naphthoate + Farnesylfarnesylgeraniol => PPi + CO2 + 2 Demethylmenaquinol 8 in the cytosol_0. 1 4 dihydroxy 2 naphthoate octaprenyltransferase, no gene assigned. PROTEIN_ASSOCIATION:AS40.fsa_assembly.RAST.CDS.2701
- Farnesylfarnesylgeraniol + 4 Hydroxybenzoate => PPi + H plus + 3 Octaprenyl 4 hydroxybenzoate in the cytosol_0. all trans octaprenyl diphosphate 4 hydroxybenzoate 3 octaprenyltransferase, no gene assigned. PROTEIN_ASSOCIATION:Unknown
- Phosphate + Deoxyguanosine <=> Guanine + deoxyribose 1 phosphate in the cytosol_0. Deoxyguanosine orthophosphate ribosyltransferase, no gene assigned. PROTEIN_ASSOCIATION:(AS40.fsa_assembly.RAST.CDS.1945 or AS40.fsa_assembly.RAST.CDS.3197)
- L Serine => NH3 + Pyruvate in the cytosol_0. L serine ammonia lyase, no gene assigned. PROTEIN_ASSOCIATION:((AS40.fsa_assembly.RAST.CDS.2744 and AS40.fsa_assembly.RAST.CDS.2744) or AS40.fsa_assembly.RAST.CDS.2166)
- H2O + Ubiquinone 8 + Pyruvate => CO2 + Ubiquinol 8 + Acetate in the cytosol_0. pyruvic cytochrome b1 dehydrogenase, no gene assigned. PROTEIN_ASSOCIATION:AS40.fsa_assembly.RAST.CDS.3111
- Acetyl CoA + H2O + Pyruvate => H plus + CoA + D Citramalate in the cytosol_0. R07399, no gene assigned. PROTEIN_ASSOCIATION:AS40.fsa_assembly.RAST.CDS.3066
- CoA + NAD + Pyruvate => Acetyl CoA + NADH + CO2 in the cytosol_0. pyruvate NAD plus 2 oxidoreductase CoA acetylating, no gene assigned. PROTEIN_ASSOCIATION:(AS40.fsa_assembly.RAST.CDS.1753 or AS40.fsa_assembly.RAST.CDS.1752 or (AS40.fsa_assembly.RAST.CDS.2740 or AS40.fsa_assembly.RAST.CDS.2782) or AS40.fsa_assembly.RAST.CDS.840)
- Acetyl CoA + Butyryl CoA <=> CoA + 3 Oxohexanoyl CoA in the cytosol_0. butanoyl CoA acetyl CoA C butanoyltransferase, no gene assigned. PROTEIN_ASSOCIATION:(AS40.fsa_assembly.RAST.CDS.2795 or AS40.fsa_assembly.RAST.CDS.2217)
- Acetyl CoA + Malonyl acyl carrierprotein => CoA + CO2 + Acetoacetyl ACP in the cytosol_0. FabH, no gene assigned. PROTEIN_ASSOCIATION:(AS40.fsa_assembly.RAST.CDS.865 or AS40.fsa_assembly.RAST.CDS.1083 or AS40.fsa_assembly.RAST.CDS.2094)
- Acetyl CoA + Carboxybiotin carboxyl carrier protein => Holo carboxylase + Malonyl CoA in the cytosol_0. Acetyl CoA carbon dioxide ligase ADP forming, no gene assigned. PROTEIN_ASSOCIATION:(AS40.fsa_assembly.RAST.CDS.1811 and AS40.fsa_assembly.RAST.CDS.2442)
- ATP + H2CO3 + Holo carboxylase => H plus + ADP + Phosphate + Carboxybiotin carboxyl carrier protein in the cytosol_0. biotin carboxyl carrier protein carbon dioxide ligase ADP forming, no gene assigned. PROTEIN_ASSOCIATION:(AS40.fsa_assembly.RAST.CDS.1085 and AS40.fsa_assembly.RAST.CDS.1084)
- Acetyl CoA + L Homoserine => CoA + O Acetyl L homoserine in the cytosol_0. Acetyl CoA L homoserine O acetyltransferase, no gene assigned. PROTEIN_ASSOCIATION:AS40.fsa_assembly.RAST.CDS.263
- H2S + O Acetyl L homoserine => Homocysteine + Acetate in the cytosol_0. O acetyl L homoserine hydrogen sulfide S 3 amino 3 carboxypropyltransferase, no gene assigned. PROTEIN_ASSOCIATION:(AS40.fsa_assembly.RAST.CDS.264 or AS40.fsa_assembly.RAST.CDS.262 or AS40.fsa_assembly.RAST.CDS.2968)
- L Serine + Homocysteine <=> H2O + L Cystathionine in the cytosol_0. L serine hydro lyase adding homocysteine L cystathionine forming, no gene assigned. PROTEIN_ASSOCIATION:AS40.fsa_assembly.RAST.CDS.2537
- Acetyl CoA + Octanoyl CoA <=> CoA + 3 Oxodecanoyl CoA in the cytosol_0. Octanoyl CoA acetyl CoA C acyltransferase, no gene assigned. PROTEIN_ASSOCIATION:AS40.fsa_assembly.RAST.CDS.2217
- Acetyl CoA + Decanoyl CoA <=> CoA + 3 Oxododecanoyl CoA in the cytosol_0. Decanoyl CoA acetyl CoA C acyltransferase, no gene assigned. PROTEIN_ASSOCIATION:AS40.fsa_assembly.RAST.CDS.2217
- Acetyl CoA + ATP + H2CO3 => H plus + ADP + Phosphate + Malonyl CoA in the cytosol_0. Acetyl CoA carbon dioxide ligase ADP forming, no gene assigned. PROTEIN_ASSOCIATION:(AS40.fsa_assembly.RAST.CDS.747 or AS40.fsa_assembly.RAST.CDS.1811 or AS40.fsa_assembly.RAST.CDS.2442)
- Acetyl CoA + Propionyl CoA <=> CoA + 2 Methylacetoacetyl CoA in the cytosol_0. acetyl CoA propanoyl CoA 2 C acetyltransferase, no gene assigned. PROTEIN_ASSOCIATION:AS40.fsa_assembly.RAST.CDS.2217
- HMG CoA <=> Acetyl CoA + Acetoacetate in the cytosol_0. S 3 hydroxy 3 methylglutaryl CoA acetoacetate lyase acetyl CoA forming, no gene assigned. PROTEIN_ASSOCIATION:AS40.fsa_assembly.RAST.CDS.2406
- Acetyl CoA + Glycine => CoA + L 2 Amino acetoacetate in the cytosol_0. Acetyl CoA glycine C acetyltransferase, no gene assigned. PROTEIN_ASSOCIATION:(AS40.fsa_assembly.RAST.CDS.80 or AS40.fsa_assembly.RAST.CDS.2538)
- Acetyl CoA + D Glucosamine1 phosphate => H plus + CoA + N Acetyl D glucosamine1 phosphate in the cytosol_0. Acetyl CoA D glucosamine 1 phosphate N acetyltransferase, no gene assigned. PROTEIN_ASSOCIATION:Unknown
- UTP + N Acetyl D glucosamine1 phosphate => PPi + UDP N acetylglucosamine in the cytosol_0. UTP N acetyl alpha D glucosamine 1 phosphate uridylyltransferase, no gene assigned. PROTEIN_ASSOCIATION:Unknown
- 24 UDP N acetylglucosamine + Palmitoyllipoteichoic acid n24 linked unsubstituted <=> 24 UDP + Palmitoyllipoteichoic acid n24 linked N acetyl D glucosamine in the cytosol_0. palmitoyl lipoteichoic acid synthesis n24 linked N acetylglucosamine substituted, no gene assigned. PROTEIN_ASSOCIATION:AS40.fsa_assembly.RAST.CDS.490
- 24 UDP N acetylglucosamine + Anteisopentadecanoyllipoteichoic acid n24 linked unsubstituted <=> 24 UDP + Anteisopentadecanoyllipoteichoic acid n24 linked N acetyl D glucosamine in the cytosol_0. anteisopentadecanoyl lipoteichoic acid synthesis n24 linked N acetylglucosamine substituted, no gene assigned. PROTEIN_ASSOCIATION:AS40.fsa_assembly.RAST.CDS.490
- 24 UDP N acetylglucosamine + Isopentadecanoyllipoteichoic acid n24 linked unsubstituted <=> 24 UDP + Isopentadecanoyllipoteichoic acid n24 linked N acetyl D glucosamine in the cytosol_0. isopentadecanoyl lipoteichoic acid synthesis n24 linked N acetylglucosamine substituted, no gene assigned. PROTEIN_ASSOCIATION:AS40.fsa_assembly.RAST.CDS.490
- 24 UDP N acetylglucosamine + Stearoyllipoteichoic acid n24 linked unsubstituted <=> 24 UDP + Stearoyllipoteichoic acid n24 linked N acetyl D glucosamine in the cytosol_0. stearoyl lipoteichoic acid synthesis n24 linked N acetylglucosamine substituted, no gene assigned. PROTEIN_ASSOCIATION:AS40.fsa_assembly.RAST.CDS.490
- 24 UDP N acetylglucosamine + Isohexadecanoyllipoteichoic acid n24 linked unsubstituted <=> 24 UDP + Isohexadecanoyllipoteichoic acid n24 linked N acetyl D glucosamine in the cytosol_0. isohexadecanoyl lipoteichoic acid synthesis n24 linked N acetylglucosamine substituted, no gene assigned. PROTEIN_ASSOCIATION:AS40.fsa_assembly.RAST.CDS.490
- 24 UDP N acetylglucosamine + Myristoyllipoteichoic acid n24 linked unsubstituted <=> 24 UDP + Myristoyllipoteichoic acid n24 linked N acetyl D glucosamine in the cytosol_0. myristoyl lipoteichoic acid synthesis n24 linked N acetylglucosamine substituted, no gene assigned. PROTEIN_ASSOCIATION:AS40.fsa_assembly.RAST.CDS.490
- 24 UDP N acetylglucosamine + Isotetradecanoyllipoteichoic acid n24 linked unsubstituted <=> 24 UDP + Isotetradecanoyllipoteichoic acid n24 linked N acetyl D glucosamine in the cytosol_0. isotetradecanoyl lipoteichoic acid synthesis n24 linked N acetylglucosamine substituted, no gene assigned. PROTEIN_ASSOCIATION:AS40.fsa_assembly.RAST.CDS.490
- Acetyl CoA + Lauroyl CoA => CoA + 3 Oxotetradecanoyl CoA in the cytosol_0. Lauroyl CoA acetyl CoA C acyltransferase, no gene assigned. PROTEIN_ASSOCIATION:Unknown
- CoA + ATP + Acetoacetate => PPi + H plus + AMP + Acetoacetyl CoA in the cytosol_0. Acetoacetate CoA ligase AMP forming, no gene assigned. PROTEIN_ASSOCIATION:AS40.fsa_assembly.RAST.CDS.2220
- L Serine + CDP 1 2 diisotetradecanoylglycerol => 2 H plus + CMP + Diisotetradecanoylphosphatidylserine in the cytosol_0. isotetradecanoyl CDPdiacylglycerol serine O phosphatidyltransferase, no gene assigned. PROTEIN_ASSOCIATION:AS40.fsa_assembly.RAST.CDS.273
- L Serine + CDP 1 2 ditetradecanoylglycerol => 2 H plus + CMP + phosphatidylserine ditetradecanoyl in the cytosol_0. Phosphatidylserine syntase n C14 0, no gene assigned. PROTEIN_ASSOCIATION:AS40.fsa_assembly.RAST.CDS.273
- L Serine + CDP 1 2 dihexadec 9 enoylglycerol => 2 H plus + CMP + phosphatidylserine dihexadec 9 enoyl in the cytosol_0. Phosphatidylserine syntase n C16 1, no gene assigned. PROTEIN_ASSOCIATION:AS40.fsa_assembly.RAST.CDS.273
- L Serine + CDP 1 2 dianteisopentadecanoylglycerol => 2 H plus + CMP + Dianteisopentadecanoylphosphatidylserine in the cytosol_0. anteisopentadecanoyl CDPdiacylglycerol serine O phosphatidyltransferase, no gene assigned. PROTEIN_ASSOCIATION:AS40.fsa_assembly.RAST.CDS.273
- L Serine + CDP 1 2 dianteisoheptadecanoylglycerol => 2 H plus + CMP + Dianteisoheptadecanoylphosphatidylserine in the cytosol_0. anteisoheptadecanoyl CDPdiacylglycerol serine O phosphatidyltransferase, no gene assigned. PROTEIN_ASSOCIATION:AS40.fsa_assembly.RAST.CDS.273
- L Serine + CDP 1 2 dioctadecanoylglycerol => 2 H plus + CMP + phosphatidylserine dioctadecanoyl in the cytosol_0. Phosphatidylserine syntase n C18 0, no gene assigned. PROTEIN_ASSOCIATION:AS40.fsa_assembly.RAST.CDS.273
- L Serine + CDP 1 2 didodecanoylglycerol => 2 H plus + CMP + phosphatidylserine didodecanoyl in the cytosol_0. Phosphatidylserine syntase n C12 0, no gene assigned. PROTEIN_ASSOCIATION:AS40.fsa_assembly.RAST.CDS.273
- L Serine + CDP 1 2 diisopentadecanoylglycerol => 2 H plus + CMP + Diisopentadecanoylphosphatidylserine in the cytosol_0. isopentadecanoyl CDPdiacylglycerol serine O phosphatidyltransferase, no gene assigned. PROTEIN_ASSOCIATION:AS40.fsa_assembly.RAST.CDS.273
- L Serine + CDP 1 2 diisoheptadecanoylglycerol => 2 H plus + CMP + Diisoheptadecanoylphosphatidylserine in the cytosol_0. isoheptadecanoyl CDPdiacylglycerol serine O phosphatidyltransferase, no gene assigned. PROTEIN_ASSOCIATION:AS40.fsa_assembly.RAST.CDS.273
- L Serine + CDP 1 2 dioctadec 11 enoylglycerol => 2 H plus + CMP + phosphatidylserine dioctadec 11 enoyl in the cytosol_0. Phosphatidylserine syntase n C18 1, no gene assigned. PROTEIN_ASSOCIATION:AS40.fsa_assembly.RAST.CDS.273
- L Serine + CDP 1 2 ditetradec 7 enoylglycerol => 2 H plus + CMP + phosphatidylserine ditetradec 7 enoyl in the cytosol_0. Phosphatidylserine syntase n C14 1, no gene assigned. PROTEIN_ASSOCIATION:AS40.fsa_assembly.RAST.CDS.273
- L Serine + CDP 1 2 dihexadecanoylglycerol => 2 H plus + CMP + phosphatidylserine dihexadecanoyl in the cytosol_0. Phosphatidylserine syntase n C16 0, no gene assigned. PROTEIN_ASSOCIATION:AS40.fsa_assembly.RAST.CDS.273
- NH3 + Glyoxalate => H2O + Iminoglycine in the cytosol_0. RXN 13329c, no gene assigned. PROTEIN_ASSOCIATION:Unknown
- SHCHC => H2O + Succinylbenzoate in the cytosol_0. 1R 6R 6 hydroxy 2 succinylcyclohexa 2 4 diene 1 carboxylate hydrolyase 2 succinylbenzoate forming, no gene assigned. PROTEIN_ASSOCIATION:AS40.fsa_assembly.RAST.CDS.2703
- CoA + ATP + Succinylbenzoate => PPi + H plus + AMP + Succinylbenzoyl CoA in the cytosol_0. O Succinylbenzoate CoA ligase AMP forming, no gene assigned. PROTEIN_ASSOCIATION:AS40.fsa_assembly.RAST.CDS.2705
- Succinylbenzoyl CoA => CoA + 1 4 Dihydroxy 2 naphthoate in the cytosol_0. O Succinylbenzoyl CoA 1 4 dihydroxy 2 naphthoate lyase, no gene assigned. PROTEIN_ASSOCIATION:AS40.fsa_assembly.RAST.CDS.2700
- PRPP + H2O + L Glutamine => PPi + H plus + L Glutamate + 5 Phosphoribosylamine in the cytosol_0. 5 phosphoribosylamine diphosphate phospho alpha D ribosyltransferase glutamate amidating, no gene assigned. PROTEIN_ASSOCIATION:AS40.fsa_assembly.RAST.CDS.1330
- ATP + H2O + UTP + L Glutamine => 2 H plus + ADP + Phosphate + CTP + L Glutamate in the cytosol_0. UTP L glutamine amido ligase ADP forming, no gene assigned. PROTEIN_ASSOCIATION:AS40.fsa_assembly.RAST.CDS.2938
- CTP + L Cysteine + 4 phosphopantothenate => PPi + 2 H plus + CMP + R 4 Phosphopantothenoyl L cysteine in the cytosol_0. 4 Phosphopantothenate L cysteine ligase, no gene assigned. PROTEIN_ASSOCIATION:AS40.fsa_assembly.RAST.CDS.3759
- CTP + 1 2 diisohexadecanoyl sn glycerol 3 phosphate => PPi + H plus + CDP 1 2 diisohexadecanoylglycerol in the cytosol_0. isohexadecanoyl phosphatidate cytidylyltransferase, no gene assigned. PROTEIN_ASSOCIATION:AS40.fsa_assembly.RAST.CDS.706
- CTP + 1 2 ditetradec 7 enoyl sn glycerol 3 phosphate => PPi + H plus + CDP 1 2 ditetradec 7 enoylglycerol in the cytosol_0. CDP diacylglycerol synthetase n C14 1, no gene assigned. PROTEIN_ASSOCIATION:AS40.fsa_assembly.RAST.CDS.706
- CTP + 1 2 diisotetradecanoyl sn glycerol 3 phosphate => PPi + H plus + CDP 1 2 diisotetradecanoylglycerol in the cytosol_0. isotetradecanoyl phosphatidate cytidylyltransferase, no gene assigned. PROTEIN_ASSOCIATION:AS40.fsa_assembly.RAST.CDS.706
- CTP + 1 2 dioctadecanoyl sn glycerol 3 phosphate => PPi + H plus + CDP 1 2 dioctadecanoylglycerol in the cytosol_0. CDP diacylglycerol synthetase n C18 0, no gene assigned. PROTEIN_ASSOCIATION:AS40.fsa_assembly.RAST.CDS.706
- Glycerol 3 phosphate + CDP 1 2 dioctadecanoylglycerol => CMP + Phosphatidylglycerophosphate dioctadecanoyl in the cytosol_0. Phosphatidylglycerol synthase n C18 0, no gene assigned. PROTEIN_ASSOCIATION:Unknown
- H2O + Phosphatidylglycerophosphate dioctadecanoyl => H plus + Phosphate + Phosphatidylglycerol dioctadecanoyl in the cytosol_0. phosphatidylglycerol phosphate phosphatase periplasm n C18 0, no gene assigned. PROTEIN_ASSOCIATION:Unknown
- 2 Phosphatidylglycerol dioctadecanoyl => Glycerol + Stearoylcardiolipin B subtilis in the cytosol_0. stearoyl cardiolipin synthase, no gene assigned. PROTEIN_ASSOCIATION:Unknown
- CTP + 1 2 didodecanoyl sn glycerol 3 phosphate => PPi + H plus + CDP 1 2 didodecanoylglycerol in the cytosol_0. CDP diacylglycerol synthetase n C12 0, no gene assigned. PROTEIN_ASSOCIATION:AS40.fsa_assembly.RAST.CDS.706
- CTP + 1 2 dihexadec 9 enoyl sn glycerol 3 phosphate => PPi + H plus + CDP 1 2 dihexadec 9 enoylglycerol in the cytosol_0. CDP diacylglycerol synthetase n C16 1, no gene assigned. PROTEIN_ASSOCIATION:AS40.fsa_assembly.RAST.CDS.706
- CTP + 1 2 dianteisopentadecanoyl sn glycerol 3 phosphate => PPi + H plus + CDP 1 2 dianteisopentadecanoylglycerol in the cytosol_0. anteisopentadecanoyl phosphatidate cytidylyltransferase, no gene assigned. PROTEIN_ASSOCIATION:AS40.fsa_assembly.RAST.CDS.706
- CTP + 1 2 dianteisoheptadecanoyl sn glycerol 3 phosphate => PPi + H plus + CDP 1 2 dianteisoheptadecanoylglycerol in the cytosol_0. anteisoheptadecanoyl phosphatidate cytidylyltransferase, no gene assigned. PROTEIN_ASSOCIATION:AS40.fsa_assembly.RAST.CDS.706
- CTP + 1 2 dioctadec 11 enoyl sn glycerol 3 phosphate => PPi + H plus + CDP 1 2 dioctadec 11 enoylglycerol in the cytosol_0. CDP diacylglycerol synthetase n C18 1, no gene assigned. PROTEIN_ASSOCIATION:AS40.fsa_assembly.RAST.CDS.706
- CTP + 1 2 dihexadecanoyl sn glycerol 3 phosphate => PPi + H plus + CDP 1 2 dihexadecanoylglycerol in the cytosol_0. CDP diacylglycerol synthetase n C16 0, no gene assigned. PROTEIN_ASSOCIATION:AS40.fsa_assembly.RAST.CDS.706
- CTP + 1 2 diisopentadecanoyl sn glycerol 3 phosphate => PPi + H plus + CDP 1 2 diisopentadecanoylglycerol in the cytosol_0. isopentadecanoyl phosphatidate cytidylyltransferase, no gene assigned. PROTEIN_ASSOCIATION:AS40.fsa_assembly.RAST.CDS.706
- ATP + CDP <=> ADP + CTP in the cytosol_0. ATP CDP phosphotransferase, no gene assigned. PROTEIN_ASSOCIATION:AS40.fsa_assembly.RAST.CDS.692
- CTP + 1 2 diisoheptadecanoyl sn glycerol 3 phosphate => PPi + H plus + CDP 1 2 diisoheptadecanoylglycerol in the cytosol_0. isoheptadecanoyl phosphatidate cytidylyltransferase, no gene assigned. PROTEIN_ASSOCIATION:AS40.fsa_assembly.RAST.CDS.706
- CTP + 1 2 ditetradecanoyl sn glycerol 3 phosphate => PPi + H plus + CDP 1 2 ditetradecanoylglycerol in the cytosol_0. CDP diacylglycerol synthetase n C14 0, no gene assigned. PROTEIN_ASSOCIATION:AS40.fsa_assembly.RAST.CDS.706
- H2O + CTP => PPi + 2 H plus + CMP in the cytosol_0. CTP diphosphohydrolase diphosphate forming, no gene assigned. PROTEIN_ASSOCIATION:AS40.fsa_assembly.RAST.CDS.62
- H2O + L Glutamine => L Glutamate + NH3 in the cytosol_0. L Glutamine amidohydrolase, no gene assigned. PROTEIN_ASSOCIATION:(AS40.fsa_assembly.RAST.CDS.3205 or AS40.fsa_assembly.RAST.CDS.2266 or AS40.fsa_assembly.RAST.CDS.1901)
- 2 ATP + H2O + H2CO3 + L Glutamine => 2 H plus + 2 ADP + Phosphate + L Glutamate + Carbamoylphosphate in the cytosol_0. hydrogen carbonate L glutamine amido ligase ADP forming carbamate phosphorylating, no gene assigned. PROTEIN_ASSOCIATION:(AS40.fsa_assembly.RAST.CDS.2266 and AS40.fsa_assembly.RAST.CDS.1901)
- ADC => ABEE + H plus + Pyruvate in the cytosol_0. 4 amino 4 deoxychorismate pyruvate lyase, no gene assigned. PROTEIN_ASSOCIATION:AS40.fsa_assembly.RAST.CDS.3397
- ABEE + 2 Amino 4 hydroxy 6 hydroxymethyl 7 8 dihydropteridinediphosphate => PPi + H plus + Dihydropteroate in the cytosol_0. 2 amino 4 hydroxy 6 hydroxymethyl 7 8 dihydropteridine diphosphate 4 aminobenzoate 2 amino 4 hydroxydihydropteridine 6 methenyltransferase, no gene assigned. PROTEIN_ASSOCIATION:(AS40.fsa_assembly.RAST.CDS.175 or AS40.fsa_assembly.RAST.CDS.854)
- ABEE + 6 hydroxymethyl dihydropterin <=> Dihydropteroate + H2O in the cytosol_0. 2 amino 4 hydroxy 6 hydroxymethyl 7 8 dihydropteridine 4 aminobenzoate 2 amino 4 hydroxydihydropteridine 6 methenyltransferase, no gene assigned. PROTEIN_ASSOCIATION:(AS40.fsa_assembly.RAST.CDS.175 or AS40.fsa_assembly.RAST.CDS.854)
- O2 + p hydroxyphenylpyruvate => CO2 + Homogentisate in the cytosol_0. 4 Hydroxyphenylpyruvate oxygen oxidoreductase hydroxylating decarboxylating, no gene assigned. PROTEIN_ASSOCIATION:AS40.fsa_assembly.RAST.CDS.1357
- O2 + Homogentisate => H plus + 4 Maleylacetoacetate in the cytosol_0. Homogentisate oxygen 1 2 oxidoreductase decyclizing, no gene assigned. PROTEIN_ASSOCIATION:AS40.fsa_assembly.RAST.CDS.1359
- H2O + D Glucosamine phosphate => D fructose 6 phosphate + NH3 in the cytosol_0. D glucosamine 6 phosphate aminohydrolase ketol isomerizing, no gene assigned. PROTEIN_ASSOCIATION:AS40.fsa_assembly.RAST.CDS.2643
- D Glucosamine1 phosphate <=> D Glucosamine phosphate in the cytosol_0. D Glucosamine 1 phosphate 1 6 phosphomutase, no gene assigned. PROTEIN_ASSOCIATION:AS40.fsa_assembly.RAST.CDS.2519
- H2O + gly asn L <=> Glycine + L Asparagine in the cytosol_0. methionyl aminopeptidase, no gene assigned. PROTEIN_ASSOCIATION:AS40.fsa_assembly.RAST.CDS.2322
- H2O + L Asparagine => L Aspartate + NH3 in the cytosol_0. L Asparagine amidohydrolase, no gene assigned. PROTEIN_ASSOCIATION:AS40.fsa_assembly.RAST.CDS.926
- ATP + L Cysteine + 4 phosphopantothenate => PPi + 2 H plus + AMP + R 4 Phosphopantothenoyl L cysteine in the cytosol_0. 4 Phosphopantothenate L cysteine ligase, no gene assigned. PROTEIN_ASSOCIATION:AS40.fsa_assembly.RAST.CDS.3759
- L Cysteine + 2 S Adenosyl L methionine + Dethiobiotin => L Alanine + 2 L Methionine + 2 5 Deoxyadenosine + BIOT in the cytosol_0. biotin synthase, no gene assigned. PROTEIN_ASSOCIATION:AS40.fsa_assembly.RAST.CDS.1106
- ATP + BIOT => PPi + Biotinyl 5 AMP in the cytosol_0. biotin CoA ligase AMP forming, no gene assigned. PROTEIN_ASSOCIATION:AS40.fsa_assembly.RAST.CDS.702
- 5 10 Methylenetetrahydrofolate + dUMP => dTMP + Dihydrofolate in the cytosol_0. 5 10 Methylenetetrahydrofolate dUMP C methyltransferase, no gene assigned. PROTEIN_ASSOCIATION:AS40.fsa_assembly.RAST.CDS.835
- Chorismate => Prephenate in the cytosol_0. Chorismate pyruvatemutase, no gene assigned. PROTEIN_ASSOCIATION:(AS40.fsa_assembly.RAST.CDS.224 or AS40.fsa_assembly.RAST.CDS.227)
- NAD + Prephenate => NADH + CO2 + p hydroxyphenylpyruvate in the cytosol_0. Prephenate NAD plus oxidoreductasedecarboxylating, no gene assigned. PROTEIN_ASSOCIATION:(AS40.fsa_assembly.RAST.CDS.225 or AS40.fsa_assembly.RAST.CDS.216)
- NADP + Prephenate => CO2 + NADPH + p hydroxyphenylpyruvate in the cytosol_0. Prephenate NADP plus oxidoreductasedecarboxylating, no gene assigned. PROTEIN_ASSOCIATION:AS40.fsa_assembly.RAST.CDS.225
- NH3 + Chorismate => H plus + H2O + Pyruvate + Anthranilate in the cytosol_0. chorismate pyruvate lyase amino accepting anthranilate forming, no gene assigned. PROTEIN_ASSOCIATION:(AS40.fsa_assembly.RAST.CDS.661 and AS40.fsa_assembly.RAST.CDS.660)
- PRPP + Anthranilate => PPi + H plus + N 5 phosphoribosyl anthranilate in the cytosol_0. N 5 Phospho D ribosylanthranilate pyrophosphate phosphoribosyl transferase, no gene assigned. PROTEIN_ASSOCIATION:AS40.fsa_assembly.RAST.CDS.662
- Chorismate <=> Isochorismate in the cytosol_0. chorismate hydroxymutase, no gene assigned. PROTEIN_ASSOCIATION:(AS40.fsa_assembly.RAST.CDS.2557 or AS40.fsa_assembly.RAST.CDS.2557)
- Chorismate => Pyruvate + 4 Hydroxybenzoate in the cytosol_0. chorismate pyruvate lyase 4 hydroxybenzoate forming, no gene assigned. PROTEIN_ASSOCIATION:Unknown
- ATP + 1 2 Diacyl sn glycerol dioctadec 11 enoyl <=> ADP + 1 2 dioctadec 11 enoyl sn glycerol 3 phosphate in the cytosol_0. diacylglycerol kinase n C18 1, no gene assigned. PROTEIN_ASSOCIATION:AS40.fsa_assembly.RAST.CDS.3277
- 4a Hydroxytetrahydrobiopterin <=> H2O + Dihydrobiopterin in the cytosol_0. 4a hydroxytetrahydrobiopterin hydro lyase, no gene assigned. PROTEIN_ASSOCIATION:AS40.fsa_assembly.RAST.CDS.3207
- NADP + Tetrahydrobiopterin => H plus + NADPH + Dihydrobiopterin in the cytosol_0. 5 6 7 8 tetrahydrobiopterin NADP plus oxidoreductase, no gene assigned. PROTEIN_ASSOCIATION:(AS40.fsa_assembly.RAST.CDS.3153 or AS40.fsa_assembly.RAST.CDS.3171 or AS40.fsa_assembly.RAST.CDS.3290)
- O2 + L Phenylalanine + Tetrahydrobiopterin => L Tyrosine + 4a Hydroxytetrahydrobiopterin in the cytosol_0. L phenylalanine tetrahydrobiopterin oxygen oxidoreductase4 hydroxylating, no gene assigned. PROTEIN_ASSOCIATION:AS40.fsa_assembly.RAST.CDS.793
- H2O + Nicotinamide ribonucleotide <=> NH3 + Nicotinate ribonucleotide in the cytosol_0. Nicotinamide D ribonucleotide amidohydrolase, no gene assigned. PROTEIN_ASSOCIATION:AS40.fsa_assembly.RAST.CDS.2109
- ATP + Nicotinate ribonucleotide <=> PPi + Deamido NAD in the cytosol_0. ATP nicotinamide nucleotide adenylyltransferase, no gene assigned. PROTEIN_ASSOCIATION:AS40.fsa_assembly.RAST.CDS.1037
- ATP + NH3 + Deamido NAD => PPi + 2 H plus + AMP + NAD in the cytosol_0. deamido NAD plus ammonia ligase AMP forming, no gene assigned. PROTEIN_ASSOCIATION:AS40.fsa_assembly.RAST.CDS.1748
- PPi + Nicotinate ribonucleotide <=> PRPP + Niacin in the cytosol_0. Nicotinate D ribonucleotide diphosphate phosphoribosyltransferase, no gene assigned. PROTEIN_ASSOCIATION:AS40.fsa_assembly.RAST.CDS.3703
- PRPP + ATP => PPi + H plus + Phosphoribosyl ATP in the cytosol_0. 1 5 phospho D ribosyl ATP diphosphate phospho alpha D ribosyl transferase, no gene assigned. PROTEIN_ASSOCIATION:AS40.fsa_assembly.RAST.CDS.3047
- H2O + Phosphoribosyl ATP => PPi + 2 H plus + Phosphoribosyl AMP in the cytosol_0. Phosphoribosyl ATP pyrophosphohydrolase, no gene assigned. PROTEIN_ASSOCIATION:AS40.fsa_assembly.RAST.CDS.3054
- H2O + Phosphoribosyl AMP <=> phosphoribosylformiminoaicar phosphate in the cytosol_0. 1 5 phospho D ribosyl AMP 1 6 hydrolase, no gene assigned. PROTEIN_ASSOCIATION:AS40.fsa_assembly.RAST.CDS.3054
- PRPP + Orotate => PPi + H plus + Orotidylic acid in the cytosol_0. Orotidine 5 phosphate diphosphate phospho alpha D ribosyl transferase, no gene assigned. PROTEIN_ASSOCIATION:AS40.fsa_assembly.RAST.CDS.700
- PRPP + ATP + H2O + Niacin => PPi + H plus + ADP + Phosphate + Nicotinate ribonucleotide in the cytosol_0. nicotinic acid mononucleotide pyrophosphorylase, no gene assigned. PROTEIN_ASSOCIATION:AS40.fsa_assembly.RAST.CDS.3703
- Nicotinate ribonucleotide + Dimethylbenzimidazole => H plus + Niacin + alpha Ribazole 5 phosphate in the cytosol_0. Nicotinate nucleotide dimethylbenzimidazole phospho D ribosyltransferase, no gene assigned. PROTEIN_ASSOCIATION:Unknown
- H2O + alpha Ribazole 5 phosphate => Phosphate + alpha Ribazole in the cytosol_0. R04594, no gene assigned. PROTEIN_ASSOCIATION:Unknown
- Adenosylcobinamide GDP + alpha Ribazole => H plus + GMP + Calomide in the cytosol_0. R05223, no gene assigned. PROTEIN_ASSOCIATION:Unknown
- H2O + GMP => Phosphate + Guanosine in the cytosol_0. Guanosine 5 monophosphate phosphohydrolase, no gene assigned. PROTEIN_ASSOCIATION:((AS40.fsa_assembly.RAST.CDS.3765 or AS40.fsa_assembly.RAST.CDS.3764) or AS40.fsa_assembly.RAST.CDS.1770 or AS40.fsa_assembly.RAST.CDS.3230)
- ATP + Guanosine => H plus + ADP + GMP in the cytosol_0. ATP guanosine 5 phosphotransferase, no gene assigned. PROTEIN_ASSOCIATION:Unknown
- L Threonine => NH3 + 2 Oxobutyrate in the cytosol_0. L threonine ammonia lyase 2 oxobutanoate forming, no gene assigned. PROTEIN_ASSOCIATION:AS40.fsa_assembly.RAST.CDS.2166
- NADH + CO2 + 2 Oxobutyrate <=> NAD + D erythro 3 Methylmalate in the cytosol_0. 2R 3S 3 methylmalate NAD plus oxidoreductase, no gene assigned. PROTEIN_ASSOCIATION:(AS40.fsa_assembly.RAST.CDS.3067 or AS40.fsa_assembly.RAST.CDS.2192)
- H2O + dGTP => PPi + 2 H plus + dGMP in the cytosol_0. 2 Deoxyguanosine 5 triphosphate diphosphohydrolase, no gene assigned. PROTEIN_ASSOCIATION:AS40.fsa_assembly.RAST.CDS.62
- H2O + dGMP => Phosphate + Deoxyguanosine in the cytosol_0. 2 Deoxyguanosine 5 monophosphate phosphohydrolase, no gene assigned. PROTEIN_ASSOCIATION:((AS40.fsa_assembly.RAST.CDS.3764 or AS40.fsa_assembly.RAST.CDS.3765) or AS40.fsa_assembly.RAST.CDS.1770 or AS40.fsa_assembly.RAST.CDS.3230)
- ATP + Deoxyguanosine => H plus + ADP + dGMP in the cytosol_0. ATP deoxyguanosine 5 phosphotransferase, no gene assigned. PROTEIN_ASSOCIATION:((AS40.fsa_assembly.RAST.CDS.825 or AS40.fsa_assembly.RAST.CDS.854) and (AS40.fsa_assembly.RAST.CDS.825 or AS40.fsa_assembly.RAST.CDS.854))
- APS + trdrd => H plus + AMP + Sulfite + trdox in the cytosol_0. AMP sulfite thioredoxin disulfide oxidoreductaseadenosine 5 phosphosulfate forming, no gene assigned. PROTEIN_ASSOCIATION:AS40.fsa_assembly.RAST.CDS.246
- H2O + trdox + Peptide L methionine <=> trdrd + Peptide L methionine R S oxide in the cytosol_0. peptide methionine thioredoxin disulfide S oxidoreductase, no gene assigned. PROTEIN_ASSOCIATION:(AS40.fsa_assembly.RAST.CDS.877 or AS40.fsa_assembly.RAST.CDS.2785)